Plant polysaccharide degradation in Lachnospira multipara D15d
Subsystem of AGORA2 Lachnospira multipara D15d, a genome-scale metabolic model of Lachnospira multipara D15d, version 2.01. It holds 4 reactions and 3 genes.
Reactions are grouped by the subsystem they have in other AGORA2 strains.

reaction | equation | compartment | EC | gene rule | PMID
a-galactosidase (stachyose) | H2O + Stachyose <=> D-Galactose + Raffinose | cytoplasm | 3.2.1.22 | C4S25_RS01380 or C4S25_RS00610 | -
Raffinose galactohydrolase | H2O + Raffinose => D-Galactose + Sucrose | cytoplasm | 3.2.1.22 | C4S25_RS00610 or C4S25_RS01380 | -
raffinose hydrolyzing enzyme | H2O + Raffinose => D-Fructose + Melibiose | cytoplasm | 3.2.1.26 | C4S25_RS02025 | -
a-galactosidase (melibiose) | H2O + Melibiose => D-Galactose + D-glucose | cytoplasm | 3.2.1.22 | C4S25_RS01380 or C4S25_RS00610 | -